# Fatty Acid Biosynthesis (SMP0438332)

Organism: Neisseria flavescens SK114
Category: Metabolite Pathway / Metabolic
Propagated by homology from SMP0000919

## Description
The fatty acid biosynthesis starts from acetyl-CoA reacting either with a holo-[acp] through a 3-oxoacyl-[acp] synthase 3 resulting in an acetyl-[acp] or react with hydrogen carbonate through an ATP driven acetyl-CoA carboxylase resulting in a malonyl-CoA. Malonyl-CoA reacts with a holo-acp] through a malonyl-CoA-ACP transacylase resulting in a malonyl-[acp]. This compound can react with a KASI protein resulting in an acetyl-[acp]. A malonyl-[acp] can also react with an acetyl-[acp] through KASI and KASII or with acetyl-CoA through a beta-ketoacyl-ACP synthase to produce an acetoacetyl-[acp]. An acetoacetyl-[acp] is also known as a 3-oxoacyl-[acp]. A 3-oxoacyl-[acp] is reduced through a NDPH mediated 3-oxoacyl-[acp] reductase resulting in a (3R)-3-hydroxyacyl-[acp] (R3 hydroxydecanoyl-[acp]) which can either join the fatty acid metabolism, be dehydrated by an 3R-hydroxymyristoyl-[acp] dehydratase to produce a trans-2-enoyl-[acp] or be dehydrated by a hydroxydecanoyl-[acp] to produce a trans-delta2 decenoyl-[acp]. Trans-2-enoyl-[acp] is reduced by a NADH driven enoyl-[acp] reductase resulting in a 2,3,4-saturated fatty acyl-[acp]. This product then reacts with malonyl-[acp] through KASI and KASII resulting in a holo-acyl carrier protein and a 3- oxoacyl-[acp]. Trans-delta2 decenoyl-[acp] reacts with a 3-hydroxydecanoyl-[acp] dehydrase producing a cis-delta 3-decenoyl-ACP. This product then reacts with KASI to produce a 3-oxo-cis-delta5-dodecenoyl-[acp], which in turn is reduced by a NADPH driven 3-oxoacyl-[acp] resulting in a 3R-hydroxy cis delta5-dodecenoyl-acp. This product is dehydrated by a (3R)-hydroxymyristoyl-[acp] dehydratase resulting in a trans-delta 3- cis-delta 5-dodecenoyl-[acp] which in turn is reduced by a NADH driven enoyl-[acp] reductase resulting in a cis-delta5-dodecenoyl-acp which becomes a metabolite of fatty acid metabolism